Lipid Metabolism in an organism or community that the file does not name
Subsystem of SRR9220738.asm1 (Gibbons-Lab/2021_microbiome_course_data), a genome-scale metabolic model of an organism or community that the file does not name. It holds 8 reactions and 4 genes.
The model file names no subsystems; reactions are grouped by the subsystem or pathway that their identifiers have in BiGG, VMH, KEGG or MetaCyc, so a group may be only a fragment of its pathway.

reaction | equation | compartment | EC | gene rule | PMID
ALKP_1: Alkaline phosphatase | Dihydroxyacetone phosphate + H2O -> Dihydroxyacetone + Phosphate | cytosol | - | k141_18_7 | -
GLCRt1: Transport by Glut-5 Transporter into Extracellular Space | D-Glucarate [extracellular space] <-> D-Glucarate [cytosol] | several | - | - | -
GLYCK_1: Glycerate kinase | ATP + (R)-Glycerate -> 3-Phospho-D-glycerate + ADP + H+ | cytosol | - | k141_12_35 | -
GPDDA1_1: Glycerophosphodiester phosphodiesterase (Glycerophosphocholine) | Sn-Glycero-3-phosphocholine + H2O -> Choline + Glycerol 3-phosphate + H+ | extracellular space | - | k141_29_62 | -
GPDDA2_1: Glycerophosphodiester phosphodiesterase (Glycerophosphoethanolamine) | Glycerophosphoglycerol + H2O -> Glycerol 3-phosphate + Glycerol + H+ | extracellular space | - | k141_29_62 | -
GPDDA3_1: Glycerophosphodiester phosphodiesterase (Glycerophosphoserine) | Glycerophosphoserine + H2O -> Glycerol 3-phosphate + H+ + L-Serine | extracellular space | - | k141_29_62 | -
GPDDA4_1: Glycerophosphodiester phosphodiesterase (Glycerophosphoglycerol) | Glycerophosphoglycerol [extracellular space] + H2O [cytosol] -> Glycerol 3-phosphate [cytosol] + Glycerol [cytosol] + H+ [cytosol] | several | - | k141_29_62 | -
NADDPp_1: NAD diphosphatase, peroxisomal | H2O + NAD+ <-> AMP + NMN + 2 H+ | cytosol | - | k141_33_186 | -